Pyruvate metabolism in Bacteroidales bacterium UBA1180
Subsystem of 1950381.0 (lanl/friendlyNets), a genome-scale metabolic model of Bacteroidales bacterium UBA1180. It holds 7 reactions and 9 genes.
The model file names no subsystems; reactions are grouped by the subsystem or pathway that their identifiers have in BiGG, VMH, KEGG or MetaCyc, so a group may be only a fragment of its pathway.

1. phosphate:oxaloacetate carboxy-lyase (adding phosphate;phosphoenolpyruvate-forming), EC 4.1.1.31
   Phosphate + Oxaloacetate + H+ ⇌ H2O + CO2 + Phosphoenolpyruvate  (cytosol)
   Genes: MDA3823635.1

2. (R)-Lactate:NAD+ oxidoreductase, EC 1.1.1.28
   D-Lactate + NAD ⇌ NADH + Pyruvate + H+  (cytosol)
   Genes: MDA3821130.1

3. (S)-Lactate:ferricytochrome-c 2-oxidoreductase, EC 1.1.2.3
   2 Cytochrome c3+ + L-Lactate ⇌ 2 Cytochrome c2+ + Pyruvate + 2 H+  (cytosol)
   Genes: MDA3822719.1

4. ATP:pyruvate,phosphate phosphotransferase, EC 2.7.9.1
   ATP + Phosphate + Pyruvate → PPi + AMP + Phosphoenolpyruvate + 2 H+  (cytosol)
   Genes: MDA3822862.1 or MDA3823841.1

5. (S)-lactaldehyde:NAD+ oxidoreductase, EC 1.2.1.-, 1.2.1.21, 1.2.1.22
   L-Lactaldehyde + H2O + NAD ⇌ NADH + 2 H+ + L-Lactate  (cytosol)
   Genes: MDA3821123.1

6. (S)-Malate:NADP+ oxidoreductase(oxaloacetate-decarboxylating), EC 1.1.1.40
   NADP + L-Malate → NADPH + CO2 + Pyruvate  (cytosol)
   Genes: MDA3822297.1

7. Acetyl-CoA:formate C-acetyltransferase, EC 2.3.1.54
   Acetyl-CoA + Formate → CoA + Pyruvate  (cytosol)
   Genes: MDA3822853.1 or MDA3822154.1